4-hydroxyphenylpyruvate biosynthesis in an organism or community that the file does not name
Subsystem of SGB_008 (petemeng/metagenomics-best-practices), a genome-scale metabolic model of an organism or community that the file does not name. It holds 12 reactions and 2 genes.

- L-Tyrosine + 4-methylthio 2-oxobutyrate ⇌ L-Methionine + p-hydroxyphenylpyruvate in the cytosol. methionine aminotransferase (EC 2.6.1.1, 2.6.1.57, 2.6.1.5, 2.6.1.27), encoded by SGB_008__k141_14591_4.
- L-Glutamate + 4-methylthio 2-oxobutyrate ⇌ L-Methionine + 2-Oxoglutarate in the cytosol. 2-keto-4-methylthiobutyrate transamination (EC 2.6.1.1, 2.6.1.57, 2.6.1.27), encoded by SGB_008__k141_14591_4.
- 2-Oxoglutarate + L-Aspartate ⇌ L-Glutamate + Oxaloacetate in the cytosol. L-Aspartate:2-oxoglutarate aminotransferase (EC 2.6.1.1, 2.6.1.57, 2.6.1.27), encoded by SGB_008__k141_7108_5.
- 2-Oxoglutarate + L-Tryptophan ⇌ L-Glutamate + Indolepyruvate in the cytosol. L-Tryptophan:2-oxoglutarate aminotransferase (EC 2.6.1.1, 2.6.1.57, 2.6.1.27), encoded by SGB_008__k141_14591_4.
- 2-Oxoglutarate + L-Phenylalanine ⇌ L-Glutamate + Phenylpyruvate in the cytosol. L-Phenylalanine:2-oxoglutarate aminotransferase (EC 2.6.1.1, 2.6.1.57, 2.6.1.27), encoded by SGB_008__k141_7108_5.
- 2-Oxoglutarate + L-Tyrosine ⇌ L-Glutamate + p-hydroxyphenylpyruvate in the cytosol. L-Tyrosine:2-oxoglutarate aminotransferase (EC 2.6.1.1, 2.6.1.57, 2.6.1.27), encoded by SGB_008__k141_7108_5.
- 2-Oxoglutarate + L-Cysteine ⇌ L-Glutamate + Mercaptopyruvate in the cytosol. L-Cysteine:2-oxoglutarate aminotransferase (EC 2.6.1.1, 2.6.1.57, 2.6.1.27), encoded by SGB_008__k141_7108_5.
- 2-Oxoglutarate + L-Cysteate ⇌ L-Glutamate + 3-Sulfopyruvate in the cytosol. L-Cysteate:2-oxoglutarate aminotransferase (EC 2.6.1.1, 2.6.1.57, 2.6.1.27), encoded by SGB_008__k141_7108_5.
- 2-Oxoglutarate + 3-Sulfinoalanine ⇌ L-Glutamate + 3-Sulfinopyruvate in the cytosol. 3-Sulfino-L-alanine:2-oxoglutarate aminotransferase (EC 2.6.1.1, 2.6.1.57, 2.6.1.27), encoded by SGB_008__k141_7108_5.
- 2-Oxoglutarate + 5-Hydroxy-L-tryptophan ⇌ L-Glutamate + 5-Hydroxyindolepyruvate in the cytosol. 5-Hydroxy-L-tryptophan:2-oxoglutarate aminotransferase (EC 2.6.1.1, 2.6.1.57, 2.6.1.27), encoded by SGB_008__k141_14591_4.
- 2-Oxoglutarate + (2S,4R)-2-amino-4-hydroxypentanedioate ⇌ L-Glutamate + (2R)-2-hydroxy-4-oxopentanedioate in the cytosol. L-erythro-4-Hydroxyglutamate:2-oxoglutarate aminotransferase (EC 2.6.1.1, 2.6.1.57, 2.6.1.27), encoded by SGB_008__k141_7108_5.
- Oxaloacetate + Pretyrosine ⇌ L-Aspartate + Prephenate in the cytosol. L-arogenate:2-oxoglutarate aminotransferase (EC 2.6.1.1, 2.6.1.57, 2.6.1.27), encoded by SGB_008__k141_14591_4.

Genes: SGB_008__k141_7108_5, SGB_008__k141_14591_4